A KEGG organism pathway
Organism: Haemophilus influenzae Hi375 (Prokaryotes > Bacteria > other Gammaproteobacteria > Haemophilus)
Projected from a reference pathway through KEGG orthologs, so not all of it need apply to this organism.

[Reaction sequence 1]
1) D-Fructose 6-phosphate => D-Glucosamine 6-phosphate. L-Glutamine + D-Fructose 6-phosphate <=> L-Glutamate + D-Glucosamine 6-phosphate (R00768, EC 2.6.1.16). Catalysed by glutamine---fructose-6-phosphate transaminase (isomerizing): NF38_02925.
2) D-Glucosamine 6-phosphate <=> alpha-D-Glucosamine 1-phosphate. alpha-D-Glucosamine 1-phosphate <=> D-Glucosamine 6-phosphate (R02060, EC 5.4.2.10). Catalysed by phosphoglucosamine mutase: glmM (NF38_07200).
3) alpha-D-Glucosamine 1-phosphate => N-Acetyl-alpha-D-glucosamine 1-phosphate. Acetyl-CoA + alpha-D-Glucosamine 1-phosphate <=> CoA + N-Acetyl-alpha-D-glucosamine 1-phosphate (R05332, EC 2.3.1.157). Catalysed by bifunctional UDP-N-acetylglucosamine pyrophosphorylase / glucosamine-1-phosphate N-acetyltransferase: glmU (NF38_01940).
4) N-Acetyl-alpha-D-glucosamine 1-phosphate => UDP-N-acetyl-alpha-D-glucosamine. UTP + N-Acetyl-alpha-D-glucosamine 1-phosphate <=> Diphosphate + UDP-N-acetyl-alpha-D-glucosamine (R00416, EC 2.7.7.23). Catalysed by bifunctional UDP-N-acetylglucosamine pyrophosphorylase / glucosamine-1-phosphate N-acetyltransferase: glmU.
5) UDP-N-acetyl-alpha-D-glucosamine => UDP-N-acetyl-3-(1-carboxyvinyl)-D-glucosamine. Phosphoenolpyruvate + UDP-N-acetyl-alpha-D-glucosamine <=> UDP-N-acetyl-3-(1-carboxyvinyl)-D-glucosamine + Orthophosphate (R00660, EC 2.5.1.7). Catalysed by UDP-N-acetylglucosamine 1-carboxyvinyltransferase: NF38_08705.
6) UDP-N-acetyl-3-(1-carboxyvinyl)-D-glucosamine => UDP-N-acetylmuramate. UDP-N-acetylmuramate + NAD+ <=> UDP-N-acetyl-3-(1-carboxyvinyl)-D-glucosamine + NADH + H+ (R03191, EC 1.3.1.98). Catalysed by UDP-N-acetylmuramate dehydrogenase: murB (NF38_04060). Alternatively: UDP-N-acetylmuramate + NADP+ <=> UDP-N-acetyl-3-(1-carboxyvinyl)-D-glucosamine + NADPH + H+ (R03192, EC 1.3.1.98). Catalysed by UDP-N-acetylmuramate dehydrogenase: murB.

[Reaction sequence 2]
1) alpha-D-Galactose => alpha-D-Galactose 1-phosphate. ATP + alpha-D-Galactose <=> ADP + alpha-D-Galactose 1-phosphate (R01092, EC 2.7.1.6). Catalysed by galactokinase: NF38_00845.
2) alpha-D-Galactose 1-phosphate <=> UDP-alpha-D-galactose. UDP-glucose + alpha-D-Galactose 1-phosphate <=> D-Glucose 1-phosphate + UDP-alpha-D-galactose (R00955, EC 2.7.7.12). Catalysed by UDPglucose--hexose-1-phosphate uridylyltransferase: NF38_00840.

[Further reactions]
- D-Glucose 1-phosphate <=> UDP-glucose. UTP + D-Glucose 1-phosphate <=> Diphosphate + UDP-glucose (R00289, EC 2.7.7.9). Catalysed by UTP--glucose-1-phosphate uridylyltransferase: NF38_00880.
- N-Acetyl-D-glucosamine => N-Acetyl-D-glucosamine 6-phosphate. ATP + N-Acetyl-D-glucosamine <=> ADP + N-Acetyl-D-glucosamine 6-phosphate (R01201, EC 2.7.1.59). Catalysed by N-acetylglucosamine kinase: NF38_04520.
- D-Mannose 6-phosphate <=> D-Mannose 1-phosphate (R01818, EC 5.4.2.8). Catalysed by phosphomannomutase: NF38_01235.
- UDP-glucose <=> UDP-alpha-D-galactose (R00291, EC 5.1.3.2). Catalysed by UDP-glucose 4-epimerase: NF38_03625.
- D-Glucosamine 6-phosphate => D-Fructose 6-phosphate. D-Glucosamine 6-phosphate + H2O <=> D-Fructose 6-phosphate + Ammonia (R00765, EC 3.5.99.6). Catalysed by glucosamine-6-phosphate deaminase: nagB (NF38_04715).
- N-Acetyl-D-mannosamine => N-Acetyl-D-mannosamine 6-phosphate. ATP + N-Acetyl-D-mannosamine <=> ADP + N-Acetyl-D-mannosamine 6-phosphate (R02705, EC 2.7.1.60). Catalysed by N-acylmannosamine kinase: NF38_04700.
- N-Acetyl-D-mannosamine 6-phosphate <=> N-Acetyl-D-glucosamine 6-phosphate. N-Acetyl-D-glucosamine 6-phosphate <=> N-Acetyl-D-mannosamine 6-phosphate (R02087, EC 5.1.3.9). Catalysed by N-acylglucosamine-6-phosphate 2-epimerase: NF38_04695.
- N-Acetyl-D-glucosamine 6-phosphate => D-Glucosamine 6-phosphate. N-Acetyl-D-glucosamine 6-phosphate + H2O <=> D-Glucosamine 6-phosphate + Acetate (R02059, EC 3.5.1.25). Catalysed by N-acetylglucosamine-6-phosphate deacetylase: nagA (NF38_04720).
- N-Acetyl-D-glucosamine => N-Acetyl-D-glucosamine 6-phosphate. Protein N(pi)-phospho-L-histidine + N-Acetyl-D-glucosamine <=> Protein histidine + N-Acetyl-D-glucosamine 6-phosphate (R05199, EC 2.7.1.193). Catalysed by sugar PTS system EIIA component: NF38_05670.
- Chitobiose => N-Acetyl-D-glucosamine. Chitobiose + H2O <=> 2 N-Acetyl-D-glucosamine (R00022, EC 3.2.1.52). Catalysed by beta-N-acetylhexosaminidase: NF38_00165.
- N-Acetylmuramate => N-Acetylmuramic acid 6-phosphate. N-Acetylmuramate + Protein N(pi)-phospho-L-histidine <=> N-Acetylmuramic acid 6-phosphate + Protein histidine (R08559, EC 2.7.1.192). Catalysed by sugar PTS system EIIA component: NF38_05670.
- alpha-D-Glucose 6-phosphate <=> beta-D-Fructose 6-phosphate (R02740, EC 5.3.1.9). Catalysed by glucose-6-phosphate isomerase: NF38_07675.
- alpha-D-Glucose 6-phosphate <=> D-Fructose 6-phosphate (R13199, EC 5.3.1.9). Catalysed by glucose-6-phosphate isomerase: NF38_07675.
- D-Glucose 1-phosphate <=> ADP-glucose. ATP + D-Glucose 1-phosphate <=> Diphosphate + ADP-glucose (R00948, EC 2.7.7.27). Catalysed by glucose-1-phosphate adenylyltransferase: glgC (NF38_06600).
- D-Glucose => alpha-D-Glucose 6-phosphate. Protein N(pi)-phospho-L-histidine + D-Glucose <=> Protein histidine + alpha-D-Glucose 6-phosphate (R02738, EC 2.7.1.199). Catalysed by sugar PTS system EIIA component: NF38_05670.

[Other genes on the map]
- NF38_04710: N-acetylneuraminate lyase [K01639; EC 4.1.3.3]
- NF38_06255: acylneuraminate cytidylyltransferase [K00983; EC 2.7.7.43]

[Compounds on the reference map, across all species]
UDP-glucose; D-Glucose; UDP-N-acetyl-alpha-D-glucosamine; UDP-alpha-D-galactose; D-Fructose 6-phosphate; D-Fructose; GDP-mannose; D-Glucose 1-phosphate; CMP-N-acetylneuraminate; N-Acetyl-D-glucosamine; D-Mannose; UDP-glucuronate; D-Xylose; UDP-D-xylose; D-Glucuronate; UDP-N-acetyl-D-galactosamine; D-Arabinose; L-Arabinose; alpha-D-Glucose; N-Acetylneuraminate; D-Mannose 6-phosphate; GDP-L-fucose; D-Glucosamine; D-Galacturonate; D-Glucosamine 6-phosphate; N-Acetyl-D-glucosamine 6-phosphate; GDP-glucose; alpha-D-Galactose 1-phosphate; Chitin; ADP-glucose; CDP-glucose; UDP-D-galacturonate; D-Mannose 1-phosphate; N-Acetyl-D-mannosamine; alpha-D-Glucose 6-phosphate; Pectin; Chitosan; UDP-L-arabinose; GDP-D-mannuronate; alpha-D-Galactose; Ferricytochrome b5; Ferrocytochrome b5; L-Fucose; UDP-N-acetylmuramate; N-Acetyl-D-galactosamine; UDP-N-acetyl-D-mannosamine; CDP-4-dehydro-6-deoxy-D-glucose; GDP-4-dehydro-6-deoxy-D-mannose; UDP-apiose; Chitobiose; CDP-abequose; UDP-L-rhamnose; GDP-L-galactose; 1,4-beta-D-Xylan; Arabinan; N-Acetylmuramate; GDP-6-deoxy-D-talose; L-Fucose 1-phosphate; GDP-6-deoxy-D-mannose; N-Glycoloyl-neuraminate; CDP-3,6-dideoxy-D-glucose; CDP-3,6-dideoxy-D-mannose; CMP-N-glycoloylneuraminate; UDP-alpha-D-galactofuranose; beta-L-Arabinose 1-phosphate; 1-Phospho-alpha-D-galacturonate; UDP-4-dehydro-6-deoxy-D-glucose; N-Acetyl-D-mannosamine 6-phosphate; CDP-4-dehydro-3,6-dideoxy-D-glucose; N-Acetyl-alpha-D-glucosamine 1-phosphate; UDP-N-acetyl-2-amino-2-deoxy-D-glucuronate; UDP-2-acetamido-4-dehydro-2,6-dideoxyglucose; UDP-2-acetamido-4-amino-2,4,6-trideoxy-alpha-D-glucose; UDP-N-acetyl-3-(1-carboxyvinyl)-D-glucosamine; D-Glucuronate 1-phosphate; D-Glucosaminide; alpha-D-Glucosamine 1-phosphate; UDP-N-acetyl-D-mannosaminouronate; N-Acetylneuraminate 9-phosphate; D-Galactosamine 6-phosphate; UDP-6-sulfoquinovose; UDP-N-acetyl-D-galactosaminuronic acid; GDP-L-gulose; UDP-L-Ara4N; UDP-L-Ara4FN; UDP-L-Ara4O; Undecaprenyl phosphate alpha-L-Ara4FN; Undecaprenyl phosphate alpha-L-Ara4N; alpha-D-Arabinopyranose 1-phosphate; N-Acetylmuramic acid 6-phosphate; GDP-D-arabinopyranose; CDP-4-dehydro-3,6-dideoxy-D-glucose epimer; CDP-ascarylose; UDP-4-keto-rhamnose; N-Acetyl-alpha-D-galactosamine 1-phosphate; UDP-L-arabinofuranose; UDP-2,3-diacetamido-2,3-dideoxy-alpha-D-glucuronate; UDP-2,3-diacetamido-2,3-dideoxy-alpha-D-mannuronate; 1,6-Anhydro-N-acetyl-beta-muramate; UDP-2-acetamido-2,6-dideoxy-beta-L-arabino-hexos-4-ulose; UDP-4-amino-4,6-dideoxy-N-acetyl-beta-L-altrosamine; UDP-2,4-bis(acetamido)-2,4,6-trideoxy-beta-L-altropyranose; 2,4-Bis(acetamido)-2,4,6-trideoxy-beta-L-altropyranose; Pseudaminic acid; CMP-pseudaminic acid; UDP-N,N'-diacetylbacillosamine; UDP-2-acetamido-3-amino-2,3-dideoxy-alpha-D-glucuronate; UDP-2-acetamido-2-deoxy-alpha-D-ribo-hex-3-uluronate; N,N'-Diacetyllegionaminate; CMP-N,N'-diacetyllegionaminate; 2,4-Diacetamido-2,4,6-trideoxy-D-mannopyranose; GDP-4-amino-4,6-dideoxy-alpha-D-mannose; GDP-4-acetamido-4,6-dideoxy-alpha-D-mannose; 3-Deoxy-D-glycero-D-galacto-non-2-ulopyranosonate; N-Acetylmuramic acid alpha-1-phosphate; 3-Deoxy-D-glycero-D-galacto-non-2-ulopyranosonate 9-phosphate; CMP-3-deoxy-D-glycero-D-galacto-non-2-ulopyranosonate; alpha-D-Galactosamine 1-phosphate; UDP-N-acetyl-alpha-D-xylosamine

Name of this pathway: Amino sugar and nucleotide sugar metabolism - Haemophilus influenzae Hi375
KEGG pathway hih00520
Class: Metabolism > Carbohydrate metabolism

[Modules complete in this genome]
- UDP-Gal biosynthesis, Gal => UDP-Gal (M00554)
- UDP-GlcNAc biosynthesis, prokaryotes, Fru-6P => UDP-GlcNAc (M00909)
- UDP-MurNAc biosynthesis, Fru-6P => UDP-MurNAc (M00995)

[Related pathways]
- Glycolysis / Gluconeogenesis; Pentose and glucuronate interconversions; Fructose and mannose metabolism; Galactose metabolism; Starch and sucrose metabolism; Lipopolysaccharide biosynthesis; Peptidoglycan biosynthesis
